Water-water cycle in an organism or community that the file does not name
Subsystem of Model Exported from COBRA Toolbox (emilpaulitz/PCM), a genome-scale metabolic model of an organism or community that the file does not name. It holds 31 reactions and 48 genes.

1. Mehler reaction, oxygen reduction from PSI, EC 1.97.1.12
   O2, oxygen + Reduced ferredoxin + 0.0133628 prot_G00148 + 0.0144818 prot_G00170 + 0.00908125 prot_G00225 + 0.00905254 prot_G00307 + 0.00779213 prot_G00329 + 0.0101651 prot_G00379 + 0.0110078 prot_G00474 + 0.00900086 prot_G00638 + 0.0137037 prot_G01002 + 0.0110085 prot_G01234 + 0.0597409 prot_P56766 + 0.0591982 prot_P56767 + 0.00296727 prot_P56768 + 0.00359532 prot_P56769 + 0.00648722 prot_P62090 -> Oxidized ferredoxin + Superoxide  (chloroplast)
   Genes: AtCg00340 and AtCg00350 and AtCg00510 and AtCg00630 and AtCg01060 and ATAre_6_1G12050 and ATAre_6_1G17160 and ATAre_6_1G36940 and ATAre_6_1G37840 and ATAre_6_1G47150 and ATAre_6_1G49680 and ATAre_6_2G20010 and ATAre_6_2G45470 and ATAre_6_4G19850 and ATAre_6_5G62000

2. photosystem I, EC 1.97.1.12
   Oxidized ferredoxin + Photon + Reduced plastocyanin + 0.0133628 prot_G00148 + 0.0144818 prot_G00170 + 0.00908125 prot_G00225 + 0.00905254 prot_G00307 + 0.00779213 prot_G00329 + 0.0101651 prot_G00379 + 0.0110078 prot_G00474 + 0.00900086 prot_G00638 + 0.0137037 prot_G01002 + 0.0110085 prot_G01234 + 0.0597409 prot_P56766 + 0.0591982 prot_P56767 + 0.00296727 prot_P56768 + 0.00359532 prot_P56769 + 0.00648722 prot_P62090 -> Reduced ferredoxin + Oxidized plastocyanin  (chloroplast)
   Genes: AtCg00340 and AtCg00350 and AtCg00510 and AtCg00630 and AtCg01060 and ATAre_6_1G12050 and ATAre_6_1G17160 and ATAre_6_1G36940 and ATAre_6_1G37840 and ATAre_6_1G47150 and ATAre_6_1G49680 and ATAre_6_2G20010 and ATAre_6_2G45470 and ATAre_6_4G19850 and ATAre_6_5G62000

3. Mehler reaction, oxygen reduction from PSI, EC 1.97.1.12
   O2, oxygen + Reduced ferredoxin + 0.0133628 prot_G00148 + 0.0144818 prot_G00170 + 0.00905254 prot_G00307 + 0.00779213 prot_G00329 + 0.0101651 prot_G00379 + 0.0110078 prot_G00474 + 0.00900086 prot_G00638 + 0.00904034 prot_G00808 + 0.0137037 prot_G01002 + 0.0110085 prot_G01234 + 0.0597409 prot_P56766 + 0.0591982 prot_P56767 + 0.00296727 prot_P56768 + 0.00359532 prot_P56769 + 0.00648722 prot_P62090 -> Oxidized ferredoxin + Superoxide  (chloroplast)
   Genes: AtCg00340 and AtCg00350 and AtCg00510 and AtCg00630 and AtCg01060 and ATAre_6_1G12050 and ATAre_6_1G17160 and ATAre_6_1G36940 and ATAre_6_1G37840 and ATAre_6_1G49680 and ATAre_6_2G20010 and ATAre_6_2G45470 and ATAre_6_3G25220 and ATAre_6_4G19850 and ATAre_6_5G62000

4. photosystem I, EC 1.97.1.12
   Oxidized ferredoxin + Photon + Reduced plastocyanin + 0.0133628 prot_G00148 + 0.0144818 prot_G00170 + 0.00905254 prot_G00307 + 0.00779213 prot_G00329 + 0.0101651 prot_G00379 + 0.0110078 prot_G00474 + 0.00900086 prot_G00638 + 0.00904034 prot_G00808 + 0.0137037 prot_G01002 + 0.0110085 prot_G01234 + 0.0597409 prot_P56766 + 0.0591982 prot_P56767 + 0.00296727 prot_P56768 + 0.00359532 prot_P56769 + 0.00648722 prot_P62090 -> Reduced ferredoxin + Oxidized plastocyanin  (chloroplast)
   Genes: AtCg00340 and AtCg00350 and AtCg00510 and AtCg00630 and AtCg01060 and ATAre_6_1G12050 and ATAre_6_1G17160 and ATAre_6_1G36940 and ATAre_6_1G37840 and ATAre_6_1G49680 and ATAre_6_2G20010 and ATAre_6_2G45470 and ATAre_6_3G25220 and ATAre_6_4G19850 and ATAre_6_5G62000

5. Mehler reaction, oxygen reduction from PSI, EC 1.97.1.12
   O2, oxygen + Reduced ferredoxin + 0.0133628 prot_G00148 + 0.0144818 prot_G00170 + 0.00908125 prot_G00225 + 0.00905254 prot_G00307 + 0.00779213 prot_G00329 + 0.0101651 prot_G00379 + 0.0110078 prot_G00474 + 0.0137037 prot_G01002 + 0.00885587 prot_G01110 + 0.0110085 prot_G01234 + 0.0597409 prot_P56766 + 0.0591982 prot_P56767 + 0.00296727 prot_P56768 + 0.00359532 prot_P56769 + 0.00648722 prot_P62090 -> Oxidized ferredoxin + Superoxide  (chloroplast)
   Genes: AtCg00340 and AtCg00350 and AtCg00510 and AtCg00630 and AtCg01060 and ATAre_6_1G12050 and ATAre_6_1G17160 and ATAre_6_1G36940 and ATAre_6_1G37840 and ATAre_6_1G47150 and ATAre_6_1G49680 and ATAre_6_2G45470 and ATAre_6_4G19850 and ATAre_6_4G35910 and ATAre_6_5G62000

6. photosystem I, EC 1.97.1.12
   Oxidized ferredoxin + Photon + Reduced plastocyanin + 0.0133628 prot_G00148 + 0.0144818 prot_G00170 + 0.00908125 prot_G00225 + 0.00905254 prot_G00307 + 0.00779213 prot_G00329 + 0.0101651 prot_G00379 + 0.0110078 prot_G00474 + 0.0137037 prot_G01002 + 0.00885587 prot_G01110 + 0.0110085 prot_G01234 + 0.0597409 prot_P56766 + 0.0591982 prot_P56767 + 0.00296727 prot_P56768 + 0.00359532 prot_P56769 + 0.00648722 prot_P62090 -> Reduced ferredoxin + Oxidized plastocyanin  (chloroplast)
   Genes: AtCg00340 and AtCg00350 and AtCg00510 and AtCg00630 and AtCg01060 and ATAre_6_1G12050 and ATAre_6_1G17160 and ATAre_6_1G36940 and ATAre_6_1G37840 and ATAre_6_1G47150 and ATAre_6_1G49680 and ATAre_6_2G45470 and ATAre_6_4G19850 and ATAre_6_4G35910 and ATAre_6_5G62000

7. Mehler reaction, oxygen reduction from PSI, EC 1.97.1.12
   O2, oxygen + Reduced ferredoxin + 0.0144818 prot_G00170 + 0.00908125 prot_G00225 + 0.00905254 prot_G00307 + 0.00779213 prot_G00329 + 0.0101651 prot_G00379 + 0.0110078 prot_G00474 + 0.00900086 prot_G00638 + 0.0137037 prot_G01002 + 0.01352 prot_G01070 + 0.0110085 prot_G01234 + 0.0597409 prot_P56766 + 0.0591982 prot_P56767 + 0.00296727 prot_P56768 + 0.00359532 prot_P56769 + 0.00648722 prot_P62090 -> Oxidized ferredoxin + Superoxide  (chloroplast)
   Genes: AtCg00340 and AtCg00350 and AtCg00510 and AtCg00630 and AtCg01060 and ATAre_6_1G17160 and ATAre_6_1G36940 and ATAre_6_1G37840 and ATAre_6_1G47150 and ATAre_6_1G49680 and ATAre_6_2G20010 and ATAre_6_2G45470 and ATAre_6_4G12980 and ATAre_6_4G19850 and ATAre_6_5G62000

8. photosystem I, EC 1.97.1.12
   Oxidized ferredoxin + Photon + Reduced plastocyanin + 0.0144818 prot_G00170 + 0.00908125 prot_G00225 + 0.00905254 prot_G00307 + 0.00779213 prot_G00329 + 0.0101651 prot_G00379 + 0.0110078 prot_G00474 + 0.00900086 prot_G00638 + 0.0137037 prot_G01002 + 0.01352 prot_G01070 + 0.0110085 prot_G01234 + 0.0597409 prot_P56766 + 0.0591982 prot_P56767 + 0.00296727 prot_P56768 + 0.00359532 prot_P56769 + 0.00648722 prot_P62090 -> Reduced ferredoxin + Oxidized plastocyanin  (chloroplast)
   Genes: AtCg00340 and AtCg00350 and AtCg00510 and AtCg00630 and AtCg01060 and ATAre_6_1G17160 and ATAre_6_1G36940 and ATAre_6_1G37840 and ATAre_6_1G47150 and ATAre_6_1G49680 and ATAre_6_2G20010 and ATAre_6_2G45470 and ATAre_6_4G12980 and ATAre_6_4G19850 and ATAre_6_5G62000

9. Mehler reaction, oxygen reduction from PSI, EC 1.97.1.12
   O2, oxygen + Reduced ferredoxin + 0.0133628 prot_G00148 + 0.0144818 prot_G00170 + 0.00905254 prot_G00307 + 0.00779213 prot_G00329 + 0.0101651 prot_G00379 + 0.0110078 prot_G00474 + 0.00904034 prot_G00808 + 0.0137037 prot_G01002 + 0.00885587 prot_G01110 + 0.0110085 prot_G01234 + 0.0597409 prot_P56766 + 0.0591982 prot_P56767 + 0.00296727 prot_P56768 + 0.00359532 prot_P56769 + 0.00648722 prot_P62090 -> Oxidized ferredoxin + Superoxide  (chloroplast)
   Genes: AtCg00340 and AtCg00350 and AtCg00510 and AtCg00630 and AtCg01060 and ATAre_6_1G12050 and ATAre_6_1G17160 and ATAre_6_1G36940 and ATAre_6_1G37840 and ATAre_6_1G49680 and ATAre_6_2G45470 and ATAre_6_3G25220 and ATAre_6_4G19850 and ATAre_6_4G35910 and ATAre_6_5G62000

10. photosystem I, EC 1.97.1.12
   Oxidized ferredoxin + Photon + Reduced plastocyanin + 0.0133628 prot_G00148 + 0.0144818 prot_G00170 + 0.00905254 prot_G00307 + 0.00779213 prot_G00329 + 0.0101651 prot_G00379 + 0.0110078 prot_G00474 + 0.00904034 prot_G00808 + 0.0137037 prot_G01002 + 0.00885587 prot_G01110 + 0.0110085 prot_G01234 + 0.0597409 prot_P56766 + 0.0591982 prot_P56767 + 0.00296727 prot_P56768 + 0.00359532 prot_P56769 + 0.00648722 prot_P62090 -> Reduced ferredoxin + Oxidized plastocyanin  (chloroplast)
   Genes: AtCg00340 and AtCg00350 and AtCg00510 and AtCg00630 and AtCg01060 and ATAre_6_1G12050 and ATAre_6_1G17160 and ATAre_6_1G36940 and ATAre_6_1G37840 and ATAre_6_1G49680 and ATAre_6_2G45470 and ATAre_6_3G25220 and ATAre_6_4G19850 and ATAre_6_4G35910 and ATAre_6_5G62000

11. Mehler reaction, oxygen reduction from PSI, EC 1.97.1.12
   O2, oxygen + Reduced ferredoxin + 0.0144818 prot_G00170 + 0.00905254 prot_G00307 + 0.00779213 prot_G00329 + 0.0101651 prot_G00379 + 0.0110078 prot_G00474 + 0.00900086 prot_G00638 + 0.00904034 prot_G00808 + 0.0137037 prot_G01002 + 0.01352 prot_G01070 + 0.0110085 prot_G01234 + 0.0597409 prot_P56766 + 0.0591982 prot_P56767 + 0.00296727 prot_P56768 + 0.00359532 prot_P56769 + 0.00648722 prot_P62090 -> Oxidized ferredoxin + Superoxide  (chloroplast)
   Genes: AtCg00340 and AtCg00350 and AtCg00510 and AtCg00630 and AtCg01060 and ATAre_6_1G17160 and ATAre_6_1G36940 and ATAre_6_1G37840 and ATAre_6_1G49680 and ATAre_6_2G20010 and ATAre_6_2G45470 and ATAre_6_3G25220 and ATAre_6_4G12980 and ATAre_6_4G19850 and ATAre_6_5G62000

12. photosystem I, EC 1.97.1.12
   Oxidized ferredoxin + Photon + Reduced plastocyanin + 0.0144818 prot_G00170 + 0.00905254 prot_G00307 + 0.00779213 prot_G00329 + 0.0101651 prot_G00379 + 0.0110078 prot_G00474 + 0.00900086 prot_G00638 + 0.00904034 prot_G00808 + 0.0137037 prot_G01002 + 0.01352 prot_G01070 + 0.0110085 prot_G01234 + 0.0597409 prot_P56766 + 0.0591982 prot_P56767 + 0.00296727 prot_P56768 + 0.00359532 prot_P56769 + 0.00648722 prot_P62090 -> Reduced ferredoxin + Oxidized plastocyanin  (chloroplast)
   Genes: AtCg00340 and AtCg00350 and AtCg00510 and AtCg00630 and AtCg01060 and ATAre_6_1G17160 and ATAre_6_1G36940 and ATAre_6_1G37840 and ATAre_6_1G49680 and ATAre_6_2G20010 and ATAre_6_2G45470 and ATAre_6_3G25220 and ATAre_6_4G12980 and ATAre_6_4G19850 and ATAre_6_5G62000

13. Mehler reaction, oxygen reduction from PSI, EC 1.97.1.12
   O2, oxygen + Reduced ferredoxin + 0.0144818 prot_G00170 + 0.00908125 prot_G00225 + 0.00905254 prot_G00307 + 0.00779213 prot_G00329 + 0.0101651 prot_G00379 + 0.0110078 prot_G00474 + 0.0137037 prot_G01002 + 0.01352 prot_G01070 + 0.00885587 prot_G01110 + 0.0110085 prot_G01234 + 0.0597409 prot_P56766 + 0.0591982 prot_P56767 + 0.00296727 prot_P56768 + 0.00359532 prot_P56769 + 0.00648722 prot_P62090 -> Oxidized ferredoxin + Superoxide  (chloroplast)
   Genes: AtCg00340 and AtCg00350 and AtCg00510 and AtCg00630 and AtCg01060 and ATAre_6_1G17160 and ATAre_6_1G36940 and ATAre_6_1G37840 and ATAre_6_1G47150 and ATAre_6_1G49680 and ATAre_6_2G45470 and ATAre_6_4G12980 and ATAre_6_4G19850 and ATAre_6_4G35910 and ATAre_6_5G62000

14. photosystem I, EC 1.97.1.12
   Oxidized ferredoxin + Photon + Reduced plastocyanin + 0.0144818 prot_G00170 + 0.00908125 prot_G00225 + 0.00905254 prot_G00307 + 0.00779213 prot_G00329 + 0.0101651 prot_G00379 + 0.0110078 prot_G00474 + 0.0137037 prot_G01002 + 0.01352 prot_G01070 + 0.00885587 prot_G01110 + 0.0110085 prot_G01234 + 0.0597409 prot_P56766 + 0.0591982 prot_P56767 + 0.00296727 prot_P56768 + 0.00359532 prot_P56769 + 0.00648722 prot_P62090 -> Reduced ferredoxin + Oxidized plastocyanin  (chloroplast)
   Genes: AtCg00340 and AtCg00350 and AtCg00510 and AtCg00630 and AtCg01060 and ATAre_6_1G17160 and ATAre_6_1G36940 and ATAre_6_1G37840 and ATAre_6_1G47150 and ATAre_6_1G49680 and ATAre_6_2G45470 and ATAre_6_4G12980 and ATAre_6_4G19850 and ATAre_6_4G35910 and ATAre_6_5G62000

15. Mehler reaction, oxygen reduction from PSI, EC 1.97.1.12
   O2, oxygen + Reduced ferredoxin + 0.0144818 prot_G00170 + 0.00905254 prot_G00307 + 0.00779213 prot_G00329 + 0.0101651 prot_G00379 + 0.0110078 prot_G00474 + 0.00904034 prot_G00808 + 0.0137037 prot_G01002 + 0.01352 prot_G01070 + 0.00885587 prot_G01110 + 0.0110085 prot_G01234 + 0.0597409 prot_P56766 + 0.0591982 prot_P56767 + 0.00296727 prot_P56768 + 0.00359532 prot_P56769 + 0.00648722 prot_P62090 -> Oxidized ferredoxin + Superoxide  (chloroplast)
   Genes: AtCg00340 and AtCg00350 and AtCg00510 and AtCg00630 and AtCg01060 and ATAre_6_1G17160 and ATAre_6_1G36940 and ATAre_6_1G37840 and ATAre_6_1G49680 and ATAre_6_2G45470 and ATAre_6_3G25220 and ATAre_6_4G12980 and ATAre_6_4G19850 and ATAre_6_4G35910 and ATAre_6_5G62000

16. photosystem I, EC 1.97.1.12
   Oxidized ferredoxin + Photon + Reduced plastocyanin + 0.0144818 prot_G00170 + 0.00905254 prot_G00307 + 0.00779213 prot_G00329 + 0.0101651 prot_G00379 + 0.0110078 prot_G00474 + 0.00904034 prot_G00808 + 0.0137037 prot_G01002 + 0.01352 prot_G01070 + 0.00885587 prot_G01110 + 0.0110085 prot_G01234 + 0.0597409 prot_P56766 + 0.0591982 prot_P56767 + 0.00296727 prot_P56768 + 0.00359532 prot_P56769 + 0.00648722 prot_P62090 -> Reduced ferredoxin + Oxidized plastocyanin  (chloroplast)
   Genes: AtCg00340 and AtCg00350 and AtCg00510 and AtCg00630 and AtCg01060 and ATAre_6_1G17160 and ATAre_6_1G36940 and ATAre_6_1G37840 and ATAre_6_1G49680 and ATAre_6_2G45470 and ATAre_6_3G25220 and ATAre_6_4G12980 and ATAre_6_4G19850 and ATAre_6_4G35910 and ATAre_6_5G62000

17. superoxide:superoxide oxidoreductase, EC 1.15.1.1
   2 H+, proton + 2 Superoxide + 5.08222e-05 prot_G00508 -> O2, oxygen + Hydrogen peroxide  (chloroplast)
   Genes: ATAre_6_2G27260

18. superoxide:superoxide oxidoreductase (reversible), EC 1.15.1.1
   O2, oxygen + Hydrogen peroxide + 5.08222e-05 prot_G00508 -> 2 H+, proton + 2 Superoxide  (chloroplast)
   Genes: ATAre_6_2G27260

19. photosystem II, EC 1.10.3.9
   2 H2O, water [chloroplast] + 4 H+, proton [chloroplast] + 4 Photon [chloroplast] + 2 Plastoquinone-9 [chloroplast] + 0.0043989 prot_G00099 [chloroplast] + 0.00585607 prot_G00118 [chloroplast] + 0.00851752 prot_G00245 [chloroplast] + 0.00847227 prot_G00354 [chloroplast] + 0.00411388 prot_G00609 [chloroplast] + 0.00354605 prot_G00637 [chloroplast] + 0.00334461 prot_G00684 [chloroplast] + 0.0105954 prot_G00716 [chloroplast] + 0.00747528 prot_G00961 [chloroplast] + 0.0144323 prot_P56761 [chloroplast] + 0.0204497 prot_P56777 [chloroplast] + 0.0189283 prot_P56778 [chloroplast] + 0.00342562 prot_P56779 [chloroplast] + 0.00281071 prot_P56780 [chloroplast] + 0.00150243 prot_P56781 [chloroplast] + 0.0025454 prot_P56782 [chloroplast] + 0.00239724 prot_P56790 [chloroplast] + 0.00163125 prot_P60129 [chloroplast] + 0.00139477 prot_P61839 [chloroplast] + 0.00161446 prot_P62095 [chloroplast] + 0.00152104 prot_P62100 [chloroplast] + 0.00138054 prot_P62109 [chloroplast] + 0.00172321 prot_P62113 [chloroplast] + 0.0142094 prot_P83755 [chloroplast] -> O2, oxygen [chloroplast] + 4 H+, proton [thylakoidLumen] + 2 Plastoquinol-9 [chloroplast]
   Genes: AtCg00020 and AtCg00070 and AtCg00080 and AtCg00220 and AtCg00270 and AtCg00280 and AtCg00300 and AtCg00550 and AtCg00560 and AtCg00570 and AtCg00580 and AtCg00680 and AtCg00690 and AtCg00700 and AtCg00710 and ATAre_6_1G15470 and ATAre_6_1G42300 and ATAre_6_1G59830 and ATAre_6_1G70500 and ATAre_6_2G13960 and ATAre_6_2G29400 and ATAre_6_3G30170 and ATAre_6_3G46040 and ATAre_6_4G14110

20. photosystem II, EC 1.10.3.9
   2 H2O, water [chloroplast] + 4 H+, proton [chloroplast] + 4 Photon [chloroplast] + 2 Plastoquinone-9 [chloroplast] + 0.0043989 prot_G00099 [chloroplast] + 0.00585607 prot_G00118 [chloroplast] + 0.00851752 prot_G00245 [chloroplast] + 0.00847227 prot_G00354 [chloroplast] + 0.00411388 prot_G00609 [chloroplast] + 0.00354605 prot_G00637 [chloroplast] + 0.00334461 prot_G00684 [chloroplast] + 0.0105954 prot_G00716 [chloroplast] + 0.00721216 prot_G01132 [chloroplast] + 0.0144323 prot_P56761 [chloroplast] + 0.0204497 prot_P56777 [chloroplast] + 0.0189283 prot_P56778 [chloroplast] + 0.00342562 prot_P56779 [chloroplast] + 0.00281071 prot_P56780 [chloroplast] + 0.00150243 prot_P56781 [chloroplast] + 0.0025454 prot_P56782 [chloroplast] + 0.00239724 prot_P56790 [chloroplast] + 0.00163125 prot_P60129 [chloroplast] + 0.00139477 prot_P61839 [chloroplast] + 0.00161446 prot_P62095 [chloroplast] + 0.00152104 prot_P62100 [chloroplast] + 0.00138054 prot_P62109 [chloroplast] + 0.00172321 prot_P62113 [chloroplast] + 0.0142094 prot_P83755 [chloroplast] -> O2, oxygen [chloroplast] + 4 H+, proton [thylakoidLumen] + 2 Plastoquinol-9 [chloroplast]
   Genes: AtCg00020 and AtCg00070 and AtCg00080 and AtCg00220 and AtCg00270 and AtCg00280 and AtCg00300 and AtCg00550 and AtCg00560 and AtCg00570 and AtCg00580 and AtCg00680 and AtCg00690 and AtCg00700 and AtCg00710 and ATAre_6_1G15470 and ATAre_6_1G42300 and ATAre_6_1G59830 and ATAre_6_1G70500 and ATAre_6_2G13960 and ATAre_6_2G29400 and ATAre_6_3G30170 and ATAre_6_3G46040 and ATAre_6_4G28260

21. photosystem II, EC 1.10.3.9
   2 H2O, water [chloroplast] + 4 H+, proton [chloroplast] + 4 Photon [chloroplast] + 2 Plastoquinone-9 [chloroplast] + 0.0043989 prot_G00099 [chloroplast] + 0.00585607 prot_G00118 [chloroplast] + 0.00851752 prot_G00245 [chloroplast] + 0.00847227 prot_G00354 [chloroplast] + 0.00411388 prot_G00609 [chloroplast] + 0.00354605 prot_G00637 [chloroplast] + 0.00334461 prot_G00684 [chloroplast] + 0.00747528 prot_G00961 [chloroplast] + 0.0106454 prot_G01370 [chloroplast] + 0.0144323 prot_P56761 [chloroplast] + 0.0204497 prot_P56777 [chloroplast] + 0.0189283 prot_P56778 [chloroplast] + 0.00342562 prot_P56779 [chloroplast] + 0.00281071 prot_P56780 [chloroplast] + 0.00150243 prot_P56781 [chloroplast] + 0.0025454 prot_P56782 [chloroplast] + 0.00239724 prot_P56790 [chloroplast] + 0.00163125 prot_P60129 [chloroplast] + 0.00139477 prot_P61839 [chloroplast] + 0.00161446 prot_P62095 [chloroplast] + 0.00152104 prot_P62100 [chloroplast] + 0.00138054 prot_P62109 [chloroplast] + 0.00172321 prot_P62113 [chloroplast] + 0.0142094 prot_P83755 [chloroplast] -> O2, oxygen [chloroplast] + 4 H+, proton [thylakoidLumen] + 2 Plastoquinol-9 [chloroplast]
   Genes: AtCg00020 and AtCg00070 and AtCg00080 and AtCg00220 and AtCg00270 and AtCg00280 and AtCg00300 and AtCg00550 and AtCg00560 and AtCg00570 and AtCg00580 and AtCg00680 and AtCg00690 and AtCg00700 and AtCg00710 and ATAre_6_1G15470 and ATAre_6_1G42300 and ATAre_6_1G59830 and ATAre_6_1G70500 and ATAre_6_2G13960 and ATAre_6_2G29400 and ATAre_6_3G30170 and ATAre_6_4G14110 and ATAre_6_5G64600

22. photosystem II, EC 1.10.3.9
   2 H2O, water [chloroplast] + 4 H+, proton [chloroplast] + 4 Photon [chloroplast] + 2 Plastoquinone-9 [chloroplast] + 0.0043989 prot_G00099 [chloroplast] + 0.00585607 prot_G00118 [chloroplast] + 0.00851752 prot_G00245 [chloroplast] + 0.00847227 prot_G00354 [chloroplast] + 0.00411388 prot_G00609 [chloroplast] + 0.00354605 prot_G00637 [chloroplast] + 0.00334461 prot_G00684 [chloroplast] + 0.00721216 prot_G01132 [chloroplast] + 0.0106454 prot_G01370 [chloroplast] + 0.0144323 prot_P56761 [chloroplast] + 0.0204497 prot_P56777 [chloroplast] + 0.0189283 prot_P56778 [chloroplast] + 0.00342562 prot_P56779 [chloroplast] + 0.00281071 prot_P56780 [chloroplast] + 0.00150243 prot_P56781 [chloroplast] + 0.0025454 prot_P56782 [chloroplast] + 0.00239724 prot_P56790 [chloroplast] + 0.00163125 prot_P60129 [chloroplast] + 0.00139477 prot_P61839 [chloroplast] + 0.00161446 prot_P62095 [chloroplast] + 0.00152104 prot_P62100 [chloroplast] + 0.00138054 prot_P62109 [chloroplast] + 0.00172321 prot_P62113 [chloroplast] + 0.0142094 prot_P83755 [chloroplast] -> O2, oxygen [chloroplast] + 4 H+, proton [thylakoidLumen] + 2 Plastoquinol-9 [chloroplast]
   Genes: AtCg00020 and AtCg00070 and AtCg00080 and AtCg00220 and AtCg00270 and AtCg00280 and AtCg00300 and AtCg00550 and AtCg00560 and AtCg00570 and AtCg00580 and AtCg00680 and AtCg00690 and AtCg00700 and AtCg00710 and ATAre_6_1G15470 and ATAre_6_1G42300 and ATAre_6_1G59830 and ATAre_6_1G70500 and ATAre_6_2G13960 and ATAre_6_2G29400 and ATAre_6_3G30170 and ATAre_6_4G28260 and ATAre_6_5G64600

23. NADH:monodehydroascorbate oxidoreductase, EC 1.6.5.4
   NADH + H+, proton + 2 Monodehydroascorbate + 0.0606917 prot_G00064 -> 2 Ascorbate + NAD+  (chloroplast)
   Genes: ATAre_6_1G56120

24. L-ascorbate:hydrogen-peroxide oxidoreductase, EC 1.11.1.11
   Hydrogen peroxide + Ascorbate + 0.0153141 prot_G00094 -> 2 H2O, water + Dehydroascorbate  (chloroplast)
   Genes: ATAre_6_1G68980

25. (reversible), EC 1.11.1.11
   Ascorbate + Dehydroascorbate + 0.0153141 prot_G00094 -> 2 Monodehydroascorbate  (chloroplast)
   Genes: ATAre_6_1G68980

26. rxn02280, EC 1.11.1.11
   2 Monodehydroascorbate + 0.402212 prot_G00094 -> Ascorbate + Dehydroascorbate  (chloroplast)
   Genes: ATAre_6_1G68980

27. L-ascorbate:hydrogen-peroxide oxidoreductase, EC 1.11.1.11
   Hydrogen peroxide + Ascorbate + 0.0141742 prot_G01190 -> 2 H2O, water + Dehydroascorbate  (chloroplast)
   Genes: ATAre_6_4G16130

28. (reversible), EC 1.11.1.11
   Ascorbate + Dehydroascorbate + 0.0141742 prot_G01190 -> 2 Monodehydroascorbate  (chloroplast)
   Genes: ATAre_6_4G16130

29. rxn02280, EC 1.11.1.11
   2 Monodehydroascorbate + 0.372275 prot_G01190 -> Ascorbate + Dehydroascorbate  (chloroplast)
   Genes: ATAre_6_4G16130

30. L-ascorbate peroxidase, EC 1.11.1.11
   Hydrogen peroxide + 2 Ascorbate + 0.0153141 prot_G00094 -> 2 H2O, water + 2 Monodehydroascorbate  (chloroplast)
   Genes: ATAre_6_1G68980

31. L-ascorbate peroxidase, EC 1.11.1.11
   Hydrogen peroxide + 2 Ascorbate + 0.0141742 prot_G01190 -> 2 H2O, water + 2 Monodehydroascorbate  (chloroplast)
   Genes: ATAre_6_4G16130

Genes: AtCg00340, AtCg00350, AtCg00510, AtCg00630, AtCg01060, ATAre_6_1G12050, ATAre_6_1G17160, ATAre_6_1G36940, ATAre_6_1G37840, ATAre_6_1G47150, ATAre_6_1G49680, ATAre_6_2G20010, ATAre_6_2G45470, ATAre_6_4G19850, ATAre_6_5G62000, ATAre_6_3G25220, ATAre_6_4G35910, ATAre_6_4G12980, AtCg00020, AtCg00070, AtCg00080, AtCg00220, AtCg00270, AtCg00280, AtCg00300, AtCg00550, AtCg00560, AtCg00570, AtCg00580, AtCg00680, AtCg00690, AtCg00700, AtCg00710, ATAre_6_1G15470, ATAre_6_1G42300, ATAre_6_1G59830, ATAre_6_1G70500, ATAre_6_2G13960, ATAre_6_2G29400, ATAre_6_3G30170, ATAre_6_3G46040, ATAre_6_4G14110, ATAre_6_4G28260, ATAre_6_5G64600, ATAre_6_1G56120, ATAre_6_2G27260, ATAre_6_1G68980, ATAre_6_4G16130